Pyrimidine metabolism in an organism or community that the file does not name
Subsystem of Aliivibrio_sp_A23_bc67_testmultiplegenomes (TheMEMOLab/SalmonMicrobialGenomeAtlas_SMGA), a genome-scale metabolic model of an organism or community that the file does not name. It holds 64 reactions and 35 genes.
The model file names no subsystems; reactions are grouped by the subsystem or pathway that their identifiers have in BiGG, VMH, KEGG or MetaCyc, so a group may be only a fragment of its pathway.

1. ATP 2 deoxy 5 hydroxymethylcytidine 5 diphosphate phosphotransferase (R_rxn00107), EC 2.7.4.6
   ATP + 2do5hmc5dp => ADP + 2do5hmc5tp  (cytosol)
   Genes: Aliivibrio_sp._A23_bc67__testmultiplegenomes.RAST.CDS.2411

2. ATP UDP phosphotransferase (R_rxn00117), EC 2.7.4.6
   ATP + UDP <=> ADP + UTP  (cytosol)
   Genes: Aliivibrio_sp._A23_bc67__testmultiplegenomes.RAST.CDS.2411

3. UTP cytidine 5 phosphotransferase (R_rxn00368), EC 2.7.1.48
   UTP + Cytidine => H+ + UDP + CMP  (cytosol)
   Genes: Aliivibrio_sp._A23_bc67__testmultiplegenomes.RAST.CDS.1043

4. UTP ammonia ligase ADP forming (R_rxn00410), EC 6.3.4.2
   ATP + Ammonium + UTP => 2 H+ + ADP + Phosphate + CTP  (cytosol)
   Genes: Aliivibrio_sp._A23_bc67__testmultiplegenomes.RAST.CDS.721

5. CTP diphosphohydrolase diphosphate forming (R_rxn00367), EC 3.6.1.-, 3.6.1.65, 3.6.1.8
   H2O + CTP => 2 H+ + Diphosphate + CMP  (cytosol)
   Genes: Aliivibrio_sp._A23_bc67__testmultiplegenomes.RAST.CDS.720

6. ATP CDP phosphotransferase (R_rxn00409), EC 2.7.4.6
   ATP + CDP <=> ADP + CTP  (cytosol)
   Genes: Aliivibrio_sp._A23_bc67__testmultiplegenomes.RAST.CDS.2411

7. 2 Deoxyuridine 5 triphosphate oxydized thioredoxin 2 oxidoreductase (R_rxn05235), EC 1.17.4.2
   CTP + Reduced thioredoxin => H2O + DCTP + Oxidized thioredoxin  (cytosol)
   Genes: Aliivibrio_sp._A23_bc67__testmultiplegenomes.RAST.CDS.3383

8. ATP dCDP phosphotransferase (R_rxn01673), EC 2.7.4.6
   ATP + DCDP <=> ADP + DCTP  (cytosol)
   Genes: Aliivibrio_sp._A23_bc67__testmultiplegenomes.RAST.CDS.2411

9. dCTP uridine 5 phosphotransferase (R_rxn01674), EC 2.7.1.48
   Uridine + DCTP <=> H+ + UMP + DCDP  (cytosol)
   Genes: Aliivibrio_sp._A23_bc67__testmultiplegenomes.RAST.CDS.1043

10. ATP dCMP phosphotransferase (R_rxn01219), EC 2.7.4.14, 2.7.4.25
   ATP + H+ + DCMP <=> ADP + DCDP  (cytosol)
   Genes: Aliivibrio_sp._A23_bc67__testmultiplegenomes.RAST.CDS.1035

11. dCTP cytidine 5 phosphotransferase (R_rxn01705), EC 2.7.1.48
   Cytidine + DCTP <=> H+ + CMP + DCDP  (cytosol)
   Genes: Aliivibrio_sp._A23_bc67__testmultiplegenomes.RAST.CDS.1043

12. ATP UMP phosphotransferase (R_rxn00119), EC 2.7.4.14, 2.7.4.22, 2.7.4.4
   ATP + H+ + UMP <=> ADP + UDP  (cytosol)
   Genes: Aliivibrio_sp._A23_bc67__testmultiplegenomes.RAST.CDS.831

13. Uridine 5 monophosphate phosphohydrolase (R_rxn00708), EC 3.1.3.5
   H2O + UMP => Phosphate + Uridine  (cytosol)
   Genes: (Aliivibrio_sp._A23_bc67__testmultiplegenomes.RAST.CDS.189 or Aliivibrio_sp._A23_bc67__testmultiplegenomes.RAST.CDS.727) or (Aliivibrio_sp._A23_bc67__testmultiplegenomes.RAST.CDS.2242 or Aliivibrio_sp._A23_bc67__testmultiplegenomes.RAST.CDS.1352 or Aliivibrio_sp._A23_bc67__testmultiplegenomes.RAST.CDS.3242) or Aliivibrio_sp._A23_bc67__testmultiplegenomes.RAST.CDS.727

14. ATP uridine 5 phosphotransferase (R_rxn00709), EC 2.7.1.48
   ATP + Uridine => H+ + ADP + UMP  (cytosol)
   Genes: Aliivibrio_sp._A23_bc67__testmultiplegenomes.RAST.CDS.1043

15. ITP uridine 5 phosphotransferase (R_rxn00715), EC 2.7.1.48
   ITP + Uridine <=> H+ + UMP + IDP  (cytosol)
   Genes: Aliivibrio_sp._A23_bc67__testmultiplegenomes.RAST.CDS.1043

16. ITP cytidine 5 phosphotransferase (R_rxn00707), EC 2.7.1.48
   Cytidine + ITP <=> H+ + CMP + IDP  (cytosol)
   Genes: Aliivibrio_sp._A23_bc67__testmultiplegenomes.RAST.CDS.1043

17. dATP uridine 5 phosphotransferase (R_rxn01129), EC 2.7.1.48
   Uridine + DATP <=> H+ + UMP + DADP  (cytosol)
   Genes: Aliivibrio_sp._A23_bc67__testmultiplegenomes.RAST.CDS.1043

18. dATP cytidine 5 phosphotransferase (R_rxn01128), EC 2.7.1.48
   Cytidine + DATP <=> H+ + CMP + DADP  (cytosol)
   Genes: Aliivibrio_sp._A23_bc67__testmultiplegenomes.RAST.CDS.1043

19. dGTP uridine 5 phosphotransferase (R_rxn01370), EC 2.7.1.48
   Uridine + DGTP <=> H+ + UMP + DGDP  (cytosol)
   Genes: Aliivibrio_sp._A23_bc67__testmultiplegenomes.RAST.CDS.1043

20. dGTP cytidine 5 phosphotransferase (R_rxn01510), EC 2.7.1.48
   Cytidine + DGTP <=> H+ + CMP + DGDP  (cytosol)
   Genes: Aliivibrio_sp._A23_bc67__testmultiplegenomes.RAST.CDS.1043

21. dUTP uridine 5 phosphotransferase (R_rxn01679), EC 2.7.1.48
   Uridine + DUTP <=> H+ + UMP + DUDP  (cytosol)
   Genes: Aliivibrio_sp._A23_bc67__testmultiplegenomes.RAST.CDS.1043

22. ATP dUMP phosphotransferase (R_rxn01517), EC 2.7.4.4, 2.7.4.9
   ATP + H+ + DUMP <=> ADP + DUDP  (cytosol)
   Genes: Aliivibrio_sp._A23_bc67__testmultiplegenomes.RAST.CDS.1061

23. ATP dUDP phosphotransferase (R_rxn01678), EC 2.7.4.6
   ATP + DUDP <=> ADP + DUTP  (cytosol)
   Genes: Aliivibrio_sp._A23_bc67__testmultiplegenomes.RAST.CDS.2411

24. dUTP cytidine 5 phosphotransferase (R_rxn01706), EC 2.7.1.48
   Cytidine + DUTP <=> H+ + CMP + DUDP  (cytosol)
   Genes: Aliivibrio_sp._A23_bc67__testmultiplegenomes.RAST.CDS.1043

25. UTP uridine 5 phosphotransferase (R_rxn00712), EC 2.7.1.48
   UTP + Uridine => H+ + UDP + UMP  (cytosol)
   Genes: Aliivibrio_sp._A23_bc67__testmultiplegenomes.RAST.CDS.1043

26. GTP uridine 5 phosphotransferase (R_rxn00713), EC 2.7.1.48
   GTP + Uridine => H+ + UMP + GDP  (cytosol)
   Genes: Aliivibrio_sp._A23_bc67__testmultiplegenomes.RAST.CDS.1043

27. Uridine phosphate alpha D ribosyltransferase (R_rxn01366), EC 2.4.2.2, 2.4.2.3
   Phosphate + Uridine <=> Uracil + Alpha-D-Ribose 1-phosphate  (cytosol)
   Genes: Aliivibrio_sp._A23_bc67__testmultiplegenomes.RAST.CDS.1340

28. UMP diphosphate phospho alpha D ribosyltransferase (R_rxn00711), EC 2.4.2.9
   5-Phospho-alpha-D-ribose 1-diphosphate + Uracil => H+ + Diphosphate + UMP  (cytosol)
   Genes: Aliivibrio_sp._A23_bc67__testmultiplegenomes.RAST.CDS.863

29. deoxyuridine orthophosphate 2 deoxy D ribosyltransferase (R_rxn01799), EC 2.4.2.1, 2.4.2.23, 2.4.2.3
   Phosphate + Deoxyuridine <=> Uracil + 2-Deoxy-D-ribose 1-phosphate  (cytosol)
   Genes: Aliivibrio_sp._A23_bc67__testmultiplegenomes.RAST.CDS.2524 or Aliivibrio_sp._A23_bc67__testmultiplegenomes.RAST.CDS.3236

30. thymidine phosphate deoxy alpha D ribosyltransferase (R_rxn01146), EC 2.4.2.2, 2.4.2.4
   Phosphate + Thymidine <=> Thymine + 2-Deoxy-D-ribose 1-phosphate  (cytosol)
   Genes: Aliivibrio_sp._A23_bc67__testmultiplegenomes.RAST.CDS.2526

31. dTTP uridine 5 phosphotransferase (R_rxn01516), EC 2.7.1.48
   Uridine + DTTP => H+ + UMP + DTDP  (cytosol)
   Genes: Aliivibrio_sp._A23_bc67__testmultiplegenomes.RAST.CDS.1043

32. ATP dTDP phosphotransferase (R_rxn01512), EC 2.7.4.6
   ATP + DTDP <=> ADP + DTTP  (cytosol)
   Genes: Aliivibrio_sp._A23_bc67__testmultiplegenomes.RAST.CDS.2411

33. dTTP cytidine 5 phosphotransferase (R_rxn01515), EC 2.7.1.48
   Cytidine + DTTP => H+ + CMP + DTDP  (cytosol)
   Genes: Aliivibrio_sp._A23_bc67__testmultiplegenomes.RAST.CDS.1043

34. ATP dTMP phosphotransferase (R_rxn01513), EC 2.7.4.12, 2.7.4.13, 2.7.4.9
   ATP + H+ + DTMP <=> ADP + DTDP  (cytosol)
   Genes: Aliivibrio_sp._A23_bc67__testmultiplegenomes.RAST.CDS.1061

35. UTP L glutamine amido ligase ADP forming (R_rxn00412), EC 6.3.4.2
   ATP + H2O + L-Glutamine + UTP => 2 H+ + ADP + Phosphate + L-Glutamate + CTP  (cytosol)
   Genes: Aliivibrio_sp._A23_bc67__testmultiplegenomes.RAST.CDS.721

36. Uridine triphosphate pyrophosphohydrolase (R_rxn00463), EC 3.6.1.19, 3.6.1.8
   H2O + UTP => 2 H+ + Diphosphate + UMP  (cytosol)
   Genes: Aliivibrio_sp._A23_bc67__testmultiplegenomes.RAST.CDS.720

37. 2 Deoxyuridine 5 triphosphate oxydized thioredoxin 2 oxidoreductase (R_rxn05236), EC 1.17.4.2
   UTP + Reduced thioredoxin => H2O + DUTP + Oxidized thioredoxin  (cytosol)
   Genes: Aliivibrio_sp._A23_bc67__testmultiplegenomes.RAST.CDS.3383

38. UDP glucose glucophosphohydrolase (R_rxn00212), EC 3.6.1.45, 3.6.1.8, 3.6.1.9
   H2O + UDPglucose => 2 H+ + UMP + D-Glucose 1-phosphate  (cytosol)
   Genes: Aliivibrio_sp._A23_bc67__testmultiplegenomes.RAST.CDS.2242

39. Cytidine 5 monophosphate phosphoribohydrolase (R_rxn00362), EC 3.2.2.10
   H2O + CMP <=> Cytosine + Alpha-D-Ribose 5-phosphate  (cytosol)
   Genes: Aliivibrio_sp._A23_bc67__testmultiplegenomes.RAST.CDS.2435

40. Cytosine aminohydrolase (R_rxn00717), EC 3.5.4.1
   H2O + H+ + Cytosine => Ammonium + Uracil  (cytosol)
   Genes: Aliivibrio_sp._A23_bc67__testmultiplegenomes.RAST.CDS.2499

41. Cytidine 5 monophosphate phosphohydrolase (R_rxn00363), EC 3.1.3.5, 3.1.3.91
   H2O + CMP => Phosphate + Cytidine  (cytosol)
   Genes: (Aliivibrio_sp._A23_bc67__testmultiplegenomes.RAST.CDS.727 or Aliivibrio_sp._A23_bc67__testmultiplegenomes.RAST.CDS.189) or (Aliivibrio_sp._A23_bc67__testmultiplegenomes.RAST.CDS.2242 or Aliivibrio_sp._A23_bc67__testmultiplegenomes.RAST.CDS.1352 or Aliivibrio_sp._A23_bc67__testmultiplegenomes.RAST.CDS.3242) or Aliivibrio_sp._A23_bc67__testmultiplegenomes.RAST.CDS.727

42. ATP cytidine 5 phosphotransferase (R_rxn00365), EC 2.7.1.-, 2.7.1.213, 2.7.1.48
   ATP + Cytidine => H+ + ADP + CMP  (cytosol)
   Genes: Aliivibrio_sp._A23_bc67__testmultiplegenomes.RAST.CDS.1043

43. GTP cytidine 5 phosphotransferase (R_rxn00369), EC 2.7.1.-, 2.7.1.48
   GTP + Cytidine => H+ + GDP + CMP  (cytosol)
   Genes: Aliivibrio_sp._A23_bc67__testmultiplegenomes.RAST.CDS.1043

44. Cytidine aminohydrolase (R_rxn01368), EC 3.5.4.5
   H2O + H+ + Cytidine => Ammonium + Uridine  (cytosol)
   Genes: Aliivibrio_sp._A23_bc67__testmultiplegenomes.RAST.CDS.1380

45. ATP CMP phosphotransferase (R_rxn00364), EC 2.7.4.14, 2.7.4.25
   ATP + H+ + CMP <=> ADP + CDP  (cytosol)
   Genes: Aliivibrio_sp._A23_bc67__testmultiplegenomes.RAST.CDS.1035

46. 2 Deoxycytidine diphosphate oxidized thioredoxin 2 oxidoreductase (R_rxn06076), EC 1.17.4.1
   CDP + Reduced thioredoxin => H2O + DCDP + Oxidized thioredoxin  (cytosol)
   Genes: Aliivibrio_sp._A23_bc67__testmultiplegenomes.RAST.CDS.1778 or Aliivibrio_sp._A23_bc67__testmultiplegenomes.RAST.CDS.1777

47. hydrogen carbonate L glutamine amido ligase ADP forming carbamate phosphorylating (R_rxn00414), EC 6.3.5.5
   2 ATP + H2O + L-Glutamine + Bicarbonate => 2 H+ + 2 ADP + Phosphate + L-Glutamate + Carbamoyl phosphate  (cytosol)
   Genes: Aliivibrio_sp._A23_bc67__testmultiplegenomes.RAST.CDS.2558 and Aliivibrio_sp._A23_bc67__testmultiplegenomes.RAST.CDS.2559

48. carbamoyl phosphate L aspartate carbamoyltransferase (R_rxn01018), EC 2.1.3.2
   Carbamoyl phosphate + L-Aspartate => H+ + Phosphate + N-Carbamoyl-L-aspartate  (cytosol)
   Genes: Aliivibrio_sp._A23_bc67__testmultiplegenomes.RAST.CDS.2639 or Aliivibrio_sp._A23_bc67__testmultiplegenomes.RAST.CDS.2640

49. S dihydroorotate amidohydrolase (R_rxn01465), EC 3.5.2.3
   H2O + dhor_S <=> H+ + N-Carbamoyl-L-aspartate  (cytosol)
   Genes: Aliivibrio_sp._A23_bc67__testmultiplegenomes.RAST.CDS.3226

50. 5 Methylcytosine aminohydrolase (R_rxn01025), EC 3.5.4.1
   H2O + H+ + 5mtc => Ammonium + Thymine  (cytosol)
   Genes: Aliivibrio_sp._A23_bc67__testmultiplegenomes.RAST.CDS.2499

51. dCMP aminohydrolase (R_rxn01217), EC 3.5.4.12
   H2O + H+ + DCMP => Ammonium + DUMP  (cytosol)
   Genes: Aliivibrio_sp._A23_bc67__testmultiplegenomes.RAST.CDS.3997

52. 5 10 Methylenetetrahydrofolate dUMP C methyltransferase (R_rxn01520), EC 2.1.1.45
   5,10-Methylenetetrahydrofolate + DUMP => 7,8-Dihydrofolate + DTMP  (cytosol)
   Genes: Aliivibrio_sp._A23_bc67__testmultiplegenomes.RAST.CDS.2586

53. Thymidylate 5 phosphohydrolase (R_rxn01145), EC 3.1.3.35, 3.1.3.5
   H2O + DTMP => Phosphate + Thymidine  (cytosol)
   Genes: (Aliivibrio_sp._A23_bc67__testmultiplegenomes.RAST.CDS.727 or Aliivibrio_sp._A23_bc67__testmultiplegenomes.RAST.CDS.189) or (Aliivibrio_sp._A23_bc67__testmultiplegenomes.RAST.CDS.3242 or Aliivibrio_sp._A23_bc67__testmultiplegenomes.RAST.CDS.2242 or Aliivibrio_sp._A23_bc67__testmultiplegenomes.RAST.CDS.1352) or Aliivibrio_sp._A23_bc67__testmultiplegenomes.RAST.CDS.727

54. ATP thymidine 5 phosphotransferase (R_rxn01143), EC 2.7.1.21
   ATP + Thymidine => H+ + ADP + DTMP  (cytosol)
   Genes: Aliivibrio_sp._A23_bc67__testmultiplegenomes.RAST.CDS.1208

55. 2 Deoxyuridine 5 monophosphate phosphohydrolase (R_rxn01521), EC 3.1.3.5
   H2O + DUMP => Phosphate + Deoxyuridine  (cytosol)
   Genes: Aliivibrio_sp._A23_bc67__testmultiplegenomes.RAST.CDS.727 or Aliivibrio_sp._A23_bc67__testmultiplegenomes.RAST.CDS.727 or (Aliivibrio_sp._A23_bc67__testmultiplegenomes.RAST.CDS.2242 or Aliivibrio_sp._A23_bc67__testmultiplegenomes.RAST.CDS.1352 or Aliivibrio_sp._A23_bc67__testmultiplegenomes.RAST.CDS.3242) or (Aliivibrio_sp._A23_bc67__testmultiplegenomes.RAST.CDS.727 or Aliivibrio_sp._A23_bc67__testmultiplegenomes.RAST.CDS.189)

56. ATP deoxyuridine 5 phosphotransferase (R_rxn01518), EC 2.7.1.21
   ATP + Deoxyuridine => H+ + ADP + DUMP  (cytosol)
   Genes: Aliivibrio_sp._A23_bc67__testmultiplegenomes.RAST.CDS.1208

57. 2 Deoxycytidine 5 monophosphate phosphohydrolase (R_rxn01218), EC 3.1.3.-, 3.1.3.5
   H2O + DCMP => Phosphate + Deoxycytidine  (cytosol)
   Genes: Aliivibrio_sp._A23_bc67__testmultiplegenomes.RAST.CDS.727 or (Aliivibrio_sp._A23_bc67__testmultiplegenomes.RAST.CDS.3242 or Aliivibrio_sp._A23_bc67__testmultiplegenomes.RAST.CDS.2242 or Aliivibrio_sp._A23_bc67__testmultiplegenomes.RAST.CDS.1352) or (Aliivibrio_sp._A23_bc67__testmultiplegenomes.RAST.CDS.189 or Aliivibrio_sp._A23_bc67__testmultiplegenomes.RAST.CDS.727)

58. Deoxycytidine aminohydrolase (R_rxn01800), EC 3.5.4.14, 3.5.4.5
   H2O + H+ + Deoxycytidine => Ammonium + Deoxyuridine  (cytosol)
   Genes: Aliivibrio_sp._A23_bc67__testmultiplegenomes.RAST.CDS.1380

59. Orotidine 5 phosphate diphosphate phospho alpha D ribosyl transferase (R_rxn01362), EC 2.4.2.10
   5-Phospho-alpha-D-ribose 1-diphosphate + Orotate => H+ + Diphosphate + Orotidine 5'-phosphate  (cytosol)
   Genes: Aliivibrio_sp._A23_bc67__testmultiplegenomes.RAST.CDS.136

60. orotidine 5 phosphate carboxy lyase UMP forming (R_rxn00710), EC 4.1.1.23
   H+ + Orotidine 5'-phosphate => CO2 + UMP  (cytosol)
   Genes: Aliivibrio_sp._A23_bc67__testmultiplegenomes.RAST.CDS.1040

61. 2 3 Cyclic UMP 3 nucleotidohydrolase (R_rxn02522), EC 3.1.4.16
   H2O + 2',3'-Cyclic UMP => H+ + 3 UMP  (cytosol)
   Genes: Aliivibrio_sp._A23_bc67__testmultiplegenomes.RAST.CDS.1352 or Aliivibrio_sp._A23_bc67__testmultiplegenomes.RAST.CDS.2729

62. 2 3 Cyclic CMP 3 nucleotidohydrolase (R_rxn02762), EC 3.1.4.16
   H2O + 2',3'-Cyclic CMP => H+ + 3 CMP  (cytosol)
   Genes: Aliivibrio_sp._A23_bc67__testmultiplegenomes.RAST.CDS.1352 or Aliivibrio_sp._A23_bc67__testmultiplegenomes.RAST.CDS.2729

63. NADPH oxidized thioredoxin oxidoreductase (R_rxn05289), EC 1.6.4.5, 1.8.1.9
   NADP+ + Reduced thioredoxin => H+ + NADPH + Oxidized thioredoxin  (cytosol)
   Genes: Aliivibrio_sp._A23_bc67__testmultiplegenomes.RAST.CDS.2115

64. 2 Deoxyuridine 5 diphosphate oxidized thioredoxin 2 oxidoreductase (R_rxn06075), EC 1.17.4.1
   UDP + Reduced thioredoxin => H2O + DUDP + Oxidized thioredoxin  (cytosol)
   Genes: Aliivibrio_sp._A23_bc67__testmultiplegenomes.RAST.CDS.1778 or Aliivibrio_sp._A23_bc67__testmultiplegenomes.RAST.CDS.1777

Genes: Aliivibrio_sp._A23_bc67__testmultiplegenomes.RAST.CDS.2411, Aliivibrio_sp._A23_bc67__testmultiplegenomes.RAST.CDS.831, Aliivibrio_sp._A23_bc67__testmultiplegenomes.RAST.CDS.2242, Aliivibrio_sp._A23_bc67__testmultiplegenomes.RAST.CDS.2435, Aliivibrio_sp._A23_bc67__testmultiplegenomes.RAST.CDS.727, Aliivibrio_sp._A23_bc67__testmultiplegenomes.RAST.CDS.189, Aliivibrio_sp._A23_bc67__testmultiplegenomes.RAST.CDS.1352, Aliivibrio_sp._A23_bc67__testmultiplegenomes.RAST.CDS.3242, Aliivibrio_sp._A23_bc67__testmultiplegenomes.RAST.CDS.1035, Aliivibrio_sp._A23_bc67__testmultiplegenomes.RAST.CDS.1043, Aliivibrio_sp._A23_bc67__testmultiplegenomes.RAST.CDS.720, Aliivibrio_sp._A23_bc67__testmultiplegenomes.RAST.CDS.721, Aliivibrio_sp._A23_bc67__testmultiplegenomes.RAST.CDS.2558, Aliivibrio_sp._A23_bc67__testmultiplegenomes.RAST.CDS.2559, Aliivibrio_sp._A23_bc67__testmultiplegenomes.RAST.CDS.1040, Aliivibrio_sp._A23_bc67__testmultiplegenomes.RAST.CDS.863, Aliivibrio_sp._A23_bc67__testmultiplegenomes.RAST.CDS.2499, Aliivibrio_sp._A23_bc67__testmultiplegenomes.RAST.CDS.2639, Aliivibrio_sp._A23_bc67__testmultiplegenomes.RAST.CDS.2640, Aliivibrio_sp._A23_bc67__testmultiplegenomes.RAST.CDS.1208, Aliivibrio_sp._A23_bc67__testmultiplegenomes.RAST.CDS.2526, Aliivibrio_sp._A23_bc67__testmultiplegenomes.RAST.CDS.3997, Aliivibrio_sp._A23_bc67__testmultiplegenomes.RAST.CDS.136, Aliivibrio_sp._A23_bc67__testmultiplegenomes.RAST.CDS.1340, Aliivibrio_sp._A23_bc67__testmultiplegenomes.RAST.CDS.1380, Aliivibrio_sp._A23_bc67__testmultiplegenomes.RAST.CDS.3226, Aliivibrio_sp._A23_bc67__testmultiplegenomes.RAST.CDS.1061, Aliivibrio_sp._A23_bc67__testmultiplegenomes.RAST.CDS.2586, Aliivibrio_sp._A23_bc67__testmultiplegenomes.RAST.CDS.2524, Aliivibrio_sp._A23_bc67__testmultiplegenomes.RAST.CDS.3236, Aliivibrio_sp._A23_bc67__testmultiplegenomes.RAST.CDS.2729, Aliivibrio_sp._A23_bc67__testmultiplegenomes.RAST.CDS.3383, Aliivibrio_sp._A23_bc67__testmultiplegenomes.RAST.CDS.2115, Aliivibrio_sp._A23_bc67__testmultiplegenomes.RAST.CDS.1778, Aliivibrio_sp._A23_bc67__testmultiplegenomes.RAST.CDS.1777